One subsystem of AGORA2 Veillonella atypica KON, a genome-scale metabolic model of Veillonella atypica KON, version 2.01: 11 reactions and 16 genes.

- N6-(1,2-Dicarboxyethyl)-AMP <-> AMP + Fumarate in the cytosol. adenylsuccinate lyase (EC 4.3.2.2), encoded by (WP_005384651.1 or VAHSUH02_RS08120) or (WP_005384651.1 or VAHSUH02_RS08120).
- (S)-2-[5-Amino-1-(5-phospho-D-ribosyl)imidazole-4-carboxamido]succinate <-> 5-Amino-1-(5-Phospho-D-ribosyl)imidazole-4-carboxamide + Fumarate in the cytosol. adenylosuccinate lyase (EC 4.3.2.2), encoded by (VAHSUH02_RS08120 or WP_005384651.1) or (WP_005384651.1 or VAHSUH02_RS08120).
- 10-Formyltetrahydrofolate + 5-Amino-1-(5-Phospho-D-ribosyl)imidazole-4-carboxamide <-> 5-Formamido-1-(5-phospho-D-ribosyl)imidazole-4-carboxamide + 5,6,7,8-Tetrahydrofolate in the cytosol. Phosphoribosylaminoimidazolecarboxamide Formyltransferase (EC 2.1.2.3), encoded by VAHSUH02_RS00640 and VAHSUH02_RS00640.
- H2O + IMP <-> 5-Formamido-1-(5-phospho-D-ribosyl)imidazole-4-carboxamide in the cytosol. IMP Cyclohydrolase (EC 2.1.2.3, 3.5.4.10), encoded by VAHSUH02_RS00640 and VAHSUH02_RS00640.
- L-glutamine + H2O + 5-Phospho-alpha-D-ribose 1-diphosphate -> L-glutamate + Diphosphate + 5-Phospho-beta-D-ribosylamine in the cytosol. Glutamine Phosphoribosyldiphosphate Amidotransferase (EC 2.4.2.14), encoded by (WP_005382155.1 or VAHSUH02_RS00625) or (WP_005381999.1 or VAHSUH02_RS00125).
- ATP + Glycine + 5-Phospho-beta-D-ribosylamine -> ADP + N1-(5-Phospho-D-ribosyl)glycinamide + H+ + phosphate in the cytosol. phosphoribosylglycinamide synthetase (EC 6.3.4.13), encoded by VAHSUH02_RS00645 or WP_005382158.1.
- 10-Formyltetrahydrofolate + N1-(5-Phospho-D-ribosyl)glycinamide -> N2-Formyl-N1-(5-phospho-D-ribosyl)glycinamide + H+ + 5,6,7,8-Tetrahydrofolate in the cytosol. phosphoribosylglycinamide formyltransferase, irreversible (EC 2.1.2.2), encoded by (VAHSUH02_RS00635 or WP_005382157.1) or (VAHSUH02_RS00635 or WP_005382157.1).
- ATP + N2-Formyl-N1-(5-phospho-D-ribosyl)glycinamide + L-glutamine + H2O -> ADP + 2-(Formamido)-N1-(5-phospho-D-ribosyl)acetamidine + L-glutamate + H+ + phosphate in the cytosol. Phosphoribosylformylglycinamidine Synthase (EC 6.3.5.3), encoded by unknown gene and VAHSUH02_RS00590 and VAHSUH02_RS00590.
- ATP + 2-(Formamido)-N1-(5-phospho-D-ribosyl)acetamidine -> ADP + 5-amino-1-(5-phospho-D-ribosyl)imidazole + 2 H+ + phosphate in the cytosol. phosphoribosylaminoimidazole synthase (EC 6.3.3.1), encoded by (VAHSUH02_RS00630 or WP_005382156.1) or (VAHSUH02_RS00630 or WP_005382156.1).
- 5-amino-1-(5-phospho-D-ribosyl)imidazole + ATP + Bicarbonate -> 5-amino-1-(5-phospho-D-ribosyl)imidazole-4-carboxylate + ADP + H+ + phosphate in the cytosol. Phosphoribosylaminoimidazole carboxylase (EC 4.1.1.21), encoded by unknown gene and VAHSUH02_RS00615.
- 5-amino-1-(5-phospho-D-ribosyl)imidazole-4-carboxylate + L-aspartate + ATP -> (S)-2-[5-Amino-1-(5-phospho-D-ribosyl)imidazole-4-carboxamido]succinate + ADP + H+ + phosphate in the cytosol. phosphoribosylaminoimidazolesuccinocarboxamide synthase (EC 6.3.2.6), encoded by VAHSUH02_RS00620 or (WP_005382156.1 or VAHSUH02_RS00630).

Genes: WP_005384651.1, VAHSUH02_RS08120, VAHSUH02_RS00640, VAHSUH02_RS00615, VAHSUH02_RS00635, WP_005382157.1, WP_005382155.1, VAHSUH02_RS00625, WP_005381999.1, VAHSUH02_RS00125, VAHSUH02_RS00645, WP_005382158.1, VAHSUH02_RS00630, WP_005382156.1, VAHSUH02_RS00620, VAHSUH02_RS00590

Subsystem: Purine synthesis